One subsystem of Path2Models BMID000000141727, a genome-scale metabolic model of Escherichia coli O6:H1 (strain CFT073 / ATCC 700928 / UPEC): 20 reactions and 22 genes.
The model assigns no subsystems; reactions are grouped by the KEGG pathway of their KEGG reaction, so a group may be only a fragment of its pathway. Arrows are two-way because the pipeline did not curate directions.

1. Acetyl-CoA:acetyl-CoA C-acetyltransferase, EC 2.3.1.16, 2.3.1.9
   CoA + acetoacetyl-CoA(4-) <-> 2 acetyl-CoA(4-)  (intracellular)
   Genes: c2767 or c3441

2. 1-Deoxy-D-xylulose-5-phosphate pyruvate-lyase (carboxylating), EC 2.2.1.7
   H(+) + pyruvate + D-glyceraldehyde 3-phosphate <-> CO(2) + 1-deoxy-D-xylulose 5-phosphate(2-)  (intracellular)
   Genes: c0531 or MetaCyc_C0531_MONOMER

3. ATP:(R)-5-diphosphomevalonate carboxy-lyase (adding ATP; isopentenyl-diphosphate-forming), EC 4.1.1.33
   H(+) + CO(2) + ADP + Isopentenyl diphosphate + phosphate <-> ATP + (R)-Mevalonate-5-diphosphate  (intracellular)
   Genes: MetaCyc_C4791_MONOMER

4. ATP:(R)-5-phosphomevalonate phosphotransferase, EC 2.7.4.2
   (R)-Mevalonate-5-diphosphate + ADP <-> H(+) + ATP + (R)-5-phosphonatomevalonate(3-)  (intracellular)

5. ATP:(R)-mevalonate 5-phosphotransferase, EC 2.7.1.36
   H(+) + (R)-5-phosphonatomevalonate(3-) + ADP <-> ATP + (R)-mevalonate  (intracellular)
   Genes: MetaCyc_C3267_MONOMER

6. (R)-Mevalonate:NADP+ oxidoreductase (CoA acylating), EC 1.1.1.34
   2 H(+) + (3S)-3-hydroxy-3-methylglutaryl-CoA(5-) + 2 NADPH <-> CoA + (R)-mevalonate + 2 NADP(+)  (intracellular)

7. dimethyallyl diphosphate:NADP+ oxidoreductase, EC 1.17.1.2
   Dimethylallyl diphosphate + H2O + NADP(+) <-> H(+) + NADPH + 1-hydroxy-2-methyl-2-(E)-butenyl 4-diphosphate  (intracellular)
   Genes: c0033 or MetaCyc_C0033_MONOMER

8. (E)-4-hydroxy-3-methylbut-2-en-1-yl-diphosphate:oxidized ferredoxin oxidoreductase (hydrating), EC 1.17.7.1
   H(+) + 2-C-methyl-D-erythritol 2,4-cyclic diphosphate(2-) + 2 reduced ferredoxin <-> 2 oxidized ferredoxin + H2O + 1-hydroxy-2-methyl-2-(E)-butenyl 4-diphosphate  (intracellular)
   Genes: c3037 or MetaCyc_C3037_MONOMER

9. R08210, EC 1.17.1.2
   Dimethylallyl diphosphate + H2O + NAD(+) <-> H(+) + NADH(2-) + 1-hydroxy-2-methyl-2-(E)-butenyl 4-diphosphate  (intracellular)
   Genes: c0033

10. isopentenyl-diphosphate:NAD(P)+ oxidoreductase, EC 1.17.1.2
   H2O + NADP(+) + Isopentenyl diphosphate <-> H(+) + NADPH + 1-hydroxy-2-methyl-2-(E)-butenyl 4-diphosphate  (intracellular)
   Genes: c0033 or MetaCyc_C0033_MONOMER

11. isopentenyl-diphosphate:NAD+ oxidoreductase, EC 1.17.1.2
   H2O + NAD(+) + Isopentenyl diphosphate <-> H(+) + NADH(2-) + 1-hydroxy-2-methyl-2-(E)-butenyl 4-diphosphate  (intracellular)
   Genes: c0033

12. 1-Deoxy-D-xylulose-5-phosphate isomeroreductase, EC 1.1.1.267
   H(+) + NADPH + 1-deoxy-D-xylulose 5-phosphate(2-) <-> 2-C-methyl-D-erythritol 4-phosphate(2-) + NADP(+)  (intracellular)

13. CTP: 2-C-Methyl-D-erythritol 4-phosphate cytidylyltransferase, EC 2.7.7.60
   H(+) + diphosphate(3-) + 4-CDP-2-C-methyl-D-erythritol(2-) <-> H(+) + 2-C-methyl-D-erythritol 4-phosphate(2-) + CTP(3-)  (intracellular)
   Genes: c3314 or MetaCyc_C3314_MONOMER

14. ATP:4-(Cytidine 5'-diphospho)-2-C-methyl-D-erythritol 2-phosphotransferase, EC 2.7.1.148
   H(+) + 4-CDP-2-C-methyl-D-erythritol 2-phosphate + ADP <-> 4-CDP-2-C-methyl-D-erythritol(2-) + ATP  (intracellular)
   Genes: c1666 or MetaCyc_C1666_MONOMER

15. 2-Phospho-4-(cytidine 5'-diphospho)-2-C-methyl-D-erythritol CMP-lyase (cyclizing), EC 4.6.1.12
   4-CDP-2-C-methyl-D-erythritol 2-phosphate <-> 2-C-methyl-D-erythritol 2,4-cyclic diphosphate(2-) + CMP  (intracellular)
   Genes: c3313 or MetaCyc_C3313_MONOMER

16. Isopentenyl-diphosphate delta3-delta2-isomerase, EC 5.3.3.2
   Dimethylallyl diphosphate <-> Isopentenyl diphosphate  (intracellular)
   Genes: c3467 or MetaCyc_C3467_MONOMER

17. GPPSYN-RXN, EC 2.5.1.1, 2.5.1.10, 2.5.1.29
   Dimethylallyl diphosphate + Isopentenyl diphosphate <-> Geranyl diphosphate + diphosphate(3-)  (intracellular)
   Genes: c0532 or MetaCyc_C0532_MONOMER

18. Geranyl-diphosphate:isopentenyl-diphosphate geranyltrans-transferase, EC 2.5.1.1, 2.5.1.10, 2.5.1.29
   Geranyl diphosphate + Isopentenyl diphosphate <-> diphosphate(3-) + Farnesyl diphosphate  (intracellular)
   Genes: c0532 or MetaCyc_C0532_MONOMER

19. (2E,6E)-farnesyl-diphosphate:isopentenyl-diphosphate cistransferase (adding 8 isopentenyl units), EC 2.5.1.31
   Farnesyl diphosphate + 8 Isopentenyl diphosphate <-> 8 diphosphate(3-) + Undecaprenyl diphosphate  (intracellular)
   Genes: c0211

20. (2E,6E)-farnesyl-diphosphate:isopentenyl-diphosphate farnesyltranstransferase (adding 5 isopentenyl units), EC 2.5.1.90
   Farnesyl diphosphate + 5 Isopentenyl diphosphate <-> 5 diphosphate(3-) + all-trans-Octaprenyl diphosphate  (intracellular)
   Genes: c3945

Genes: c2767, c3441, c0531, MetaCyc_C0531_MONOMER, c3314, MetaCyc_C3314_MONOMER, c1666, MetaCyc_C1666_MONOMER, c3313, MetaCyc_C3313_MONOMER, c3037, MetaCyc_C3037_MONOMER, c0033, MetaCyc_C0033_MONOMER, c3467, MetaCyc_C3467_MONOMER, c0532, MetaCyc_C0532_MONOMER, c0211, c3945, MetaCyc_C4791_MONOMER, MetaCyc_C3267_MONOMER

Subsystem: Terpenoid backbone biosynthesis